One subsystem of Gut microbiome atlas model msp_0015, a genome-scale metabolic model of Roseburia faecis (metagenomic species pangenome msp_0015): 5 reactions.
The model file names no subsystems; reactions are grouped by the subsystem or pathway that their identifiers have in BiGG, VMH, KEGG or MetaCyc, so a group may be only a fragment of its pathway.

- NH3 + L-Glutamate -> 2 H2O + H+ + 4-Amino-4-cyanobutanoic acid in the cytosol. gamma-Amino-gamma-cyanobutanoate aminohydrolase (EC 3.5.5.1), no gene assigned.
- H2O + (R)-Amygdalin -> D-Glucose + (R)-Prunasin in the cytosol. amygdalin beta-glucosidase (EC 3.2.1.117), no gene assigned.
- H2O + (R)-Prunasin -> D-Glucose + Mandelonitrile in the cytosol. (R)-Prunasin beta-D-glucohydrolase (EC 3.2.1.118), no gene assigned.
- NH3 + Alanine -> 2 H2O + H+ + alpha-Aminopropiononitrile in the cytosol. alpha-Aminopropiononitrile aminohydrolase (EC 3.5.5.1), no gene assigned.
- NH3 + L-Alanine -> 2 H2O + H+ + alpha-Aminopropiononitrile in the cytosol. nitrilase (EC 3.5.5.1), no gene assigned.

Subsystem: Cyanoamino acid metabolism